One subsystem of 76859.52 (emmamglass/Bacterial_Pathogens_GENRE_Database), a genome-scale metabolic model of Fusobacterium animalis: 35 reactions and 14 genes.
The model file names no subsystems; reactions are grouped by the subsystem or pathway that their identifiers have in BiGG, VMH, KEGG or MetaCyc, so a group may be only a fragment of its pathway.
Gene identifiers with a prefix, such as fus:HMPREF0409_00560, appear to be sequence matches in KEGG and can belong to other species.

1. Acyl-Coenzyme A Ligase, EC 6.2.1.3
   CoA + Palmitate + ATP => Palmitoyl-CoA + PPi + AMP + H+  (cytosol)
   Genes: fus:HMPREF0409_00560 or cdy:F3K33_18190 or eyy:EGYY_03190 or fne:FSDG_00813 or bgm:CAL15_20670

2. (3R)-3-Hydroxypalmitoyl-[acyl-carrier-protein]:NADP+ oxidoreductase, EC 1.1.1.100, 2.3.1.85, 2.3.1.86
   R-3-hydroxypalmitoyl-acyl-carrierprotein- + NADP + 2 H+ <=> NADPH + 3-oxohexadecanoyl-acp  (cytosol)
   Genes: tam:Theam_0393 or fus:HMPREF0409_02367 or cyh:Cyan8802_2434

3. 3-oxoacyl-[acyl-carrier-protein] synthase, EC 2.3.1.179, 2.3.1.180, 2.3.1.41
   Myristoyl-ACP + Malonyl-acyl-carrierprotein- <=> 3-oxohexadecanoyl-acp + CO2 + ACP  (cytosol)
   Genes: fus:HMPREF0409_01304

4. 3-oxo-hexanoyl-[acyl-carrier protein] synthase, EC 2.3.1.179, 2.3.1.180, 2.3.1.41
   Butyryl-ACP + Malonyl-acyl-carrierprotein- <=> 3-Oxohexanoyl-[acp] + CO2 + ACP  (cytosol)
   Genes: fus:HMPREF0409_01304

5. 3-Hydroxyhexanoyl-[Acyl-Carrier Protein] Reductase, EC 1.1.1.100, 2.3.1.85, 2.3.1.86
   D-3-Hydroxyhexanoyl-[acp] + NADP <=> NADPH + 3-Oxohexanoyl-[acp]  (cytosol)
   Genes: tam:Theam_0393 or fus:HMPREF0409_02367 or cyh:Cyan8802_2434

6. 3-oxo-decanoyl-[acyl-carrier protein] synthase, EC 2.3.1.179, 2.3.1.180, 2.3.1.41
   Octanoyl-ACP + Malonyl-acyl-carrierprotein- <=> 3-oxodecanoyl-acp + CO2 + ACP  (cytosol)
   Genes: fus:HMPREF0409_01304

7. (3R)-3-Hydroxydecanoyl-[acyl-carrier-protein]:NADP+ oxidoreductase, EC 1.1.1.100, 2.3.1.85, 2.3.1.86
   (R)-3-Hydroxydecanoyl-[acyl-carrier protein] + NADP <=> NADPH + H+ + 3-oxodecanoyl-acp  (cytosol)
   Genes: tam:Theam_0393 or fus:HMPREF0409_02367 or cyh:Cyan8802_2434

8. Beta-Ketoacyl-Acp Synthetase, EC 2.3.1.179, 2.3.1.180, 2.3.1.41
   Dodecanoyl-ACP + Malonyl-acyl-carrierprotein- <=> 3-oxotetradecanoyl-acp + CO2 + ACP  (cytosol)
   Genes: fus:HMPREF0409_01304

9. 3-Oxo-Meristoyl-[Acyl-Carrier Protein] Reductase, EC 1.1.1.100, 2.3.1.85, 2.3.1.86
   NADP + HMA <=> NADPH + 3-oxotetradecanoyl-acp  (cytosol)
   Genes: tam:Theam_0393 or fus:HMPREF0409_02367 or cyh:Cyan8802_2434

10. 3-oxo-octanoyl-[acyl-carrier protein] synthase, EC 2.3.1.179, 2.3.1.180, 2.3.1.41
   Hexanoyl-ACP + H+ + Malonyl-acyl-carrierprotein- <=> 3-oxooctanoyl-acp + CO2 + ACP  (cytosol)
   Genes: fus:HMPREF0409_01304

11. (3R)-3-Hydroxyoctanoyl-[acyl-carrier-protein]:NADP+ oxidoreductase, EC 1.1.1.100, 2.3.1.85, 2.3.1.86
   (R)-3-Hydroxyoctanoyl-[acyl-carrier protein] + NADP <=> NADPH + H+ + 3-oxooctanoyl-acp  (cytosol)
   Genes: tam:Theam_0393 or fus:HMPREF0409_02367 or cyh:Cyan8802_2434

12. Acetoacetyl-[Acyl-Carrier Protein] Synthase, EC 2.3.1.179, 2.3.1.180, 2.3.1.41
   Acetyl-ACP + Malonyl-acyl-carrierprotein- <=> Acetoacetyl-ACP + CO2 + ACP  (cytosol)
   Genes: fus:HMPREF0409_01304

13. (3R)-3-Hydroxybutanoyl-[acyl-carrier protein]:NADP+ oxidoreductase, EC 1.1.1.100, 2.3.1.85, 2.3.1.86
   (R)-3-Hydroxybutanoyl-[acyl-carrier protein] + NADP <=> NADPH + Acetoacetyl-ACP  (cytosol)
   Genes: tam:Theam_0393 or fus:HMPREF0409_02367 or cyh:Cyan8802_2434

14. 3-oxo-dodecanoyl-[acyl-carrier protein] synthase, EC 2.3.1.179, 2.3.1.180, 2.3.1.41
   Decanoyl-ACP + Malonyl-acyl-carrierprotein- <=> 3-oxododecanoyl-acp + CO2 + ACP  (cytosol)
   Genes: fus:HMPREF0409_01304

15. 3-Oxo-Dodecanoyl-[Acyl-Carrier Protein] Reductase, EC 1.1.1.100, 2.3.1.85, 2.3.1.86
   D-3-Hydroxydodecanoyl-[acp] + NADP <=> NADPH + 3-oxododecanoyl-acp  (cytosol)
   Genes: tam:Theam_0393 or fus:HMPREF0409_02367 or cyh:Cyan8802_2434

16. 3-Oxoacyl-[Acyl-Carrier-Protein] Synthase Homolog, EC 2.3.1.-, 2.3.1.179, 2.3.1.41
   hexadecanoyl-acp + H+ + Malonyl-acyl-carrierprotein- <=> 3-Oxostearoyl-[acp] + CO2 + ACP  (cytosol)
   Genes: fus:HMPREF0409_01304

17. FabD, EC 2.3.1.39, 2.3.1.85, 2.3.1.86
   H+ + Malonyl-CoA + ACP <=> CoA + Malonyl-acyl-carrierprotein-  (cytosol)
   Genes: fne:FSDG_02049

18. 3-oxoacyl-[acyl-carrier-protein] reductase, EC 1.1.1.100
   NADPH + H+ + 3-Oxostearoyl-[acp] <=> 3-Hydroxystearoyl-[acp] + NADP  (cytosol)
   Genes: tam:Theam_0393 or fus:HMPREF0409_02367 or cyh:Cyan8802_2434

19. 3-Hydroxyacyl-Thioester Dehydratase, EC 4.2.1.-
   3-Hydroxystearoyl-[acp] <=> H2O + (2E)-Octadecenoyl-[acp]  (cytosol)
   Genes: fne:FSDG_00961

20. Trans-Octadec-2-Enoyl-[Acyl-Carrier-Protein] Reductase, EC 1.3.1.-, 1.3.1.9
   Stearoyl-[acyl-carrier protein] + NAD <=> (2E)-Octadecenoyl-[acp] + NADH + H+  (cytosol)
   Genes: fne:FSDG_02075

21. 2enoyl-acp reductase (c4:0), EC 1.3.1.9, 2.3.1.86
   NAD + Butyryl-ACP <=> But-2-enoyl-[acyl-carrier protein] + NADH + 2 H+  (cytosol)
   Genes: fne:FSDG_02075

22. Crotonoyl-[Acyl-Carrier-Protein] Hydratase, EC 4.2.1.58
   (R)-3-Hydroxybutanoyl-[acyl-carrier protein] <=> H2O + But-2-enoyl-[acyl-carrier protein]  (cytosol)
   Genes: fne:FSDG_00961

23. C-acyltransferase(decarboxylating, oxoacyl- and enoyl-reducing), EC 1.3.1.9, 2.3.1.86
   NAD + Myristoyl-ACP <=> (2E)-Tetradecenoyl-[acp] + NADH + 2 H+  (cytosol)
   Genes: fne:FSDG_02075

24. Fatty-Acid Synthase, EC 2.3.1.85, 2.3.1.86, 4.2.1.59
   HMA <=> H2O + (2E)-Tetradecenoyl-[acp]  (cytosol)
   Genes: fne:FSDG_00961

25. Trans Dodec-2-Enoyl-[Acp] Reductase, EC 1.3.1.9, 2.3.1.86
   NAD + Dodecanoyl-ACP <=> (2E)-Dodecenoyl-[acp] + NADH + 2 H+  (cytosol)
   Genes: fne:FSDG_02075

26. Fatty-Acid Synthase, EC 2.3.1.85, 2.3.1.86, 4.2.1.58
   D-3-Hydroxydodecanoyl-[acp] <=> H2O + (2E)-Dodecenoyl-[acp]  (cytosol)
   Genes: fne:FSDG_00961

27. 2enoyl-acp reductase (c16:0), EC 1.3.1.9, 2.3.1.86
   NAD + hexadecanoyl-acp <=> (2E)-Hexadecenoyl-[acp] + NADH + H+  (cytosol)
   Genes: fne:FSDG_02075

28. Fatty-Acid Synthase, EC 2.3.1.85, 2.3.1.86, 4.2.1.61
   2 H+ + R-3-hydroxypalmitoyl-acyl-carrierprotein- <=> H2O + (2E)-Hexadecenoyl-[acp]  (cytosol)
   Genes: fne:FSDG_00961

29. Trans Oct-2-Enoyl-[Acp] Reductase, EC 1.3.1.9, 2.3.1.86
   NAD + Octanoyl-ACP <=> (2E)-Octenoyl-[acp] + NADH + H+  (cytosol)
   Genes: fne:FSDG_02075

30. Fatty-Acid Synthase, EC 2.3.1.85, 2.3.1.86, 4.2.1.58
   (R)-3-Hydroxyoctanoyl-[acyl-carrier protein] <=> H2O + (2E)-Octenoyl-[acp]  (cytosol)
   Genes: fne:FSDG_00961

31. 2enoyl-acp reductase (c10:0), EC 1.3.1.9, 2.3.1.86
   NAD + Decanoyl-ACP <=> (2E)-Decenoyl-[acp] + NADH + 2 H+  (cytosol)
   Genes: fne:FSDG_02075

32. Fatty-Acid Synthase, EC 2.3.1.85, 2.3.1.86, 4.2.1.58
   (R)-3-Hydroxydecanoyl-[acyl-carrier protein] <=> H2O + H+ + (2E)-Decenoyl-[acp]  (cytosol)
   Genes: fne:FSDG_00961

33. Trans Hex-2-Enoyl-[Acp]-Reductase, EC 1.3.1.9, 2.3.1.86
   NAD + Hexanoyl-ACP <=> (2E)-Hexenoyl-[acp] + NADH + H+  (cytosol)
   Genes: fne:FSDG_02075

34. Fatty-Acid Synthase, EC 2.3.1.85, 2.3.1.86, 4.2.1.58
   D-3-Hydroxyhexanoyl-[acp] <=> H2O + (2E)-Hexenoyl-[acp]  (cytosol)
   Genes: fne:FSDG_00961

35. ACCOACr, EC 6.4.1.2
   ATP + Acetyl-CoA + H2CO3 => ADP + Phosphate + H+ + Malonyl-CoA  (cytosol)
   Genes: fus:HMPREF0409_01573 or fus:HMPREF0409_01574

Genes: fus:HMPREF0409_00560, cdy:F3K33_18190, eyy:EGYY_03190, fne:FSDG_00813, bgm:CAL15_20670, fus:HMPREF0409_01304, tam:Theam_0393, fus:HMPREF0409_02367, cyh:Cyan8802_2434, fne:FSDG_02075, fus:HMPREF0409_01573, fus:HMPREF0409_01574, fne:FSDG_02049, fne:FSDG_00961

Subsystem: Fatty acid biosynthesis